Citric Acid Cycle in Pectobacterium carotovorum subsp. carotovorum PC1
Subsystem of KBase model GCF_000023605.1, a genome-scale metabolic model of Pectobacterium carotovorum subsp. carotovorum PC1. It holds 3 reactions and 11 genes.
The model file names no subsystems; reactions are grouped by the subsystem or pathway that their identifiers have in BiGG, VMH, KEGG or MetaCyc, so a group may be only a fragment of its pathway.

reaction | equation | compartment | EC | gene rule | PMID
fumarate reductase | Fumarate + 2-Demethylmenaquinol 8 <-> Succinate + 2-Demethylmenaquinone 8 | cytosol | 1.3.99.1 | (PC1_RS18725 and PC1_RS06185) or (PC1_RS03990 and PC1_RS06180 and PC1_RS18735 and PC1_RS06175 and PC1_RS03985 and PC1_RS18740) or (PC1_RS18730 and PC1_RS18725 and PC1_RS06190 and PC1_RS06185) | -
fumarate reductase | Fumarate + Menaquinol 8 <-> Succinate + Menaquinone 8 | cytosol | 1.3.99.1 | (PC1_RS18725 and PC1_RS06185) or (PC1_RS03990 and PC1_RS06180 and PC1_RS18735 and PC1_RS06175 and PC1_RS03985 and PC1_RS18740) or (PC1_RS18730 and PC1_RS18725 and PC1_RS06190 and PC1_RS06185) | -
Malate dehydrogenase (menaquinone 8 as acceptor) | L-Malate + Menaquinone 8 -> Oxaloacetate + Menaquinol 8 | cytosol | 1.1.99.16 | PC1_RS14010 | -

Genes: PC1_RS18725, PC1_RS06185, PC1_RS03990, PC1_RS06180, PC1_RS18735, PC1_RS06175, PC1_RS03985, PC1_RS18740, PC1_RS18730, PC1_RS06190, PC1_RS14010